# Ubiquinone and other terpenoid-quinone biosynthesis - Wolbachia endosymbiont of Drosophila pseudotakahashii
KEGG pathway wev00130
Organism: Wolbachia endosymbiont of Drosophila pseudotakahashii (Prokaryotes > Bacteria > Alphaproteobacteria > Wolbachia)
Genes are placed on KEGG's reference pathway by orthology. The organism may not use every step.
Class: Metabolism > Metabolism of cofactors and vitamins

Ubiquinone biosynthesis, prokaryotes, chorismate (+ polyprenyl-PP) => ubiquinol (module M00117, partly present)
1) Chorismate <=> 4-Hydroxybenzoate. Reaction R01302. No gene is listed for this step.
2) 4-Hydroxybenzoate + all-trans-Polyprenyl diphosphate => 4-Hydroxy-3-polyprenylbenzoate. all-trans-Polyprenyl diphosphate + 4-Hydroxybenzoate <=> 4-Hydroxy-3-polyprenylbenzoate + Diphosphate (R05000, EC 2.5.1.39). Catalysed by 4-hydroxybenzoate polyprenyltransferase: ubiA (ONI09_06765).
3) 4-Hydroxy-3-polyprenylbenzoate => 2-Polyprenylphenol. 2-Polyprenylphenol + CO2 <=> 4-Hydroxy-3-polyprenylbenzoate (R04985, EC 4.1.1.98). Catalysed by 4-hydroxy-3-polyprenylbenzoate decarboxylase: ONI09_06755; flavin prenyltransferase: ONI09_05200.
4) 2-Polyprenylphenol => 2-Polyprenyl-6-hydroxyphenol. Reaction R08768. No gene is listed for this step.
5) 2-Polyprenyl-6-hydroxyphenol => 2-Polyprenyl-6-methoxyphenol. 2-Polyprenyl-6-hydroxyphenol + S-Adenosyl-L-methionine <=> 2-Polyprenyl-6-methoxyphenol + S-Adenosyl-L-homocysteine (R08769, EC 2.1.1.222). Catalysed by 2-polyprenyl-6-hydroxyphenyl methylase / 3-demethylubiquinone-9 3-methyltransferase: ubiG (ONI09_04385).
6) 2-Polyprenyl-6-methoxyphenol => 2-Methoxy-6-all-trans-polyprenyl-1,4-benzoquinol. 2-Polyprenyl-6-methoxyphenol + Oxygen <=> 2-Methoxy-6-all-trans-polyprenyl-1,4-benzoquinol + H2O (R12658, EC 1.14.13.-). Catalysed by 2-octaprenyl-6-methoxyphenol hydroxylase: ubiH (ONI09_06045).
7) 2-Methoxy-6-all-trans-polyprenyl-1,4-benzoquinol => 5-Methoxy-2-methyl-3-(all-trans-polyprenyl)benzene-1,4-diol. S-Adenosyl-L-methionine + 2-Methoxy-6-all-trans-polyprenyl-1,4-benzoquinol <=> S-Adenosyl-L-homocysteine + 5-Methoxy-2-methyl-3-(all-trans-polyprenyl)benzene-1,4-diol (R09737, EC 2.1.1.201). Catalysed by demethylmenaquinone methyltransferase / 2-methoxy-6-polyprenyl-1,4-benzoquinol methylase: ubiE (ONI09_04140).
8) 5-Methoxy-2-methyl-3-(all-trans-polyprenyl)benzene-1,4-diol => 3-Demethylubiquinol. 5-Methoxy-2-methyl-3-(all-trans-polyprenyl)benzene-1,4-diol + Reduced acceptor + Oxygen <=> 3-Demethylubiquinol + Acceptor + H2O (R12067, EC 1.14.99.60). Catalysed by 3-demethoxyubiquinol 3-hydroxylase: ONI09_02085.
9) 3-Demethylubiquinol => Ubiquinol. S-Adenosyl-L-methionine + 3-Demethylubiquinol <=> S-Adenosyl-L-homocysteine + Ubiquinol (R12657, EC 2.1.1.64). Catalysed by 2-polyprenyl-6-hydroxyphenyl methylase / 3-demethylubiquinone-9 3-methyltransferase: ubiG.

Further reactions
- Demethylmenaquinol => Menaquinol. Demethylmenaquinol + S-Adenosyl-L-methionine <=> Menaquinol + S-Adenosyl-L-homocysteine (R09736, EC 2.1.1.163). Catalysed by demethylmenaquinone methyltransferase / 2-methoxy-6-polyprenyl-1,4-benzoquinol methylase: ubiE.
- Links 2-Polyprenyl-3-methyl-6-methoxy-1,4-benzoquinone and 2-Polyprenyl-3-methyl-5-hydroxy-6-methoxy-1,4-benzoquinone. 2-Polyprenyl-3-methyl-6-methoxy-1,4-benzoquinone + Reduced acceptor + Oxygen <=> 2-Polyprenyl-3-methyl-5-hydroxy-6-methoxy-1,4-benzoquinone + Acceptor + H2O (R08775, EC 1.14.13.-). Catalysed by 3-demethoxyubiquinol 3-hydroxylase: ONI09_02085.
- 2-Polyprenyl-6-methoxyphenol + Oxygen <=> 2-Polyprenyl-6-methoxy-1,4-benzoquinone + H2O (R08773, EC 1.14.13.-). Catalysed by 2-octaprenyl-6-methoxyphenol hydroxylase: ubiH.
- 2-Polyprenyl-6-methoxy-1,4-benzoquinone + S-Adenosyl-L-methionine <=> 2-Polyprenyl-3-methyl-6-methoxy-1,4-benzoquinone + S-Adenosyl-L-homocysteine (R08774). Catalysed by demethylmenaquinone methyltransferase / 2-methoxy-6-polyprenyl-1,4-benzoquinol methylase: ubiE.
